One subsystem of Published model iSB619, a genome-scale metabolic model of Staphylococcus aureus subsp. aureus N315: 2 reactions and 1 gene.
The model file names no subsystems; reactions are grouped by the subsystem or pathway that their identifiers have in BiGG, VMH, KEGG or MetaCyc, so a group may be only a fragment of its pathway.

- Choline + Nicotinamide adenine dinucleotide => Betaine aldehyde + H+ + Nicotinamide adenine dinucleotide - reduced in the cytosol. choline dehydrogenase (EC 1.1.1, 1.1.1.1), encoded by SA2405.
- H+ + Ammonium hydroxide <=> H2O + Ammonium in the cytosol. NH4OH dissociation, no gene assigned.

Subsystem: Other Amino Acid Metabolism